One subsystem of Lactobacillus fermentum strain 103 (Tjmoutinho/Lactobacillus), a genome-scale metabolic model of Limosilactobacillus fermentum: 3 reactions and 1 gene.
The model file names no subsystems; reactions are grouped by the subsystem or pathway that their identifiers have in BiGG, VMH, KEGG or MetaCyc, so a group may be only a fragment of its pathway.

1. GTP 7,8-8,9-dihydrolase, EC 3.5.4.16
   H2O + GTP -> Formate + H+ + 7,8-Dihydroneopterin 3'-triphosphate  (cytosol)
   Genes: 1613_._167_._peg_._1027

2. 1,4-dihydroxy-2-naphthoate octaprenyltransferase, EC 2.5.1.74
   1-4-Dihydroxy-2-naphthoate + Farnesylfarnesylgeraniol -> CO2 + PPi + 2-Demethylmenaquinol 8  (cytosol)

3. S-adenosylmethione:2-demthylmenaquinole methyltransferase (menaquinone 8), EC 2.1.1.163
   S-Adenosyl-L-methionine + 2-Demethylmenaquinol 8 -> S-Adenosyl-homocysteine + H+ + Menaquinol 8  (cytosol)

Subsystem: superpathway of chorismate metabolism